Path2Models BMID000000140850: Fructose and mannose metabolism
Organism: Sulfolobus islandicus (strain L.D.8.5 / Lassen #2)
12 reactions and 10 genes.
The model assigns no subsystems; reactions are grouped by the KEGG pathway of their KEGG reaction, so a group may be only a fragment of its pathway. Arrows are two-way because the pipeline did not curate directions.

1. D-fructose-1,6-bisphosphate D-glyceraldehyde-3-phosphate-lyase (glycerone-phosphate-forming), EC 4.1.2.13
   D-fructofuranose 1,6-bisphosphate(4-) ⇌ D-glyceraldehyde 3-phosphate + glycerone phosphate  (intracellular)
   Genes: LD85_2074 or LD85_2405 or MetaCyc_GHS5_2419_MONOMER
   KEGG R01068, R01070

2. D-glyceraldehyde-3-phosphate aldose-ketose-isomerase, EC 5.3.1.1
   glycerone phosphate ⇌ D-glyceraldehyde 3-phosphate  (intracellular)
   Genes: LD85_3044 or MetaCyc_GHS5_3042_MONOMER
   KEGG R01015

3. D-Fructose 1-phosphate D-glyceraldehyde-3-phosphate-lyase, EC 4.1.2.13
   D-glyceraldehyde + glycerone phosphate ⇌ D-fructofuranose 1-phosphate(2-)  (intracellular)
   Genes: LD85_2074 or LD85_2405 or MetaCyc_GHS5_2419_MONOMER
   KEGG R02568

4. D-Fructose-1,6-bisphosphate 1-phosphohydrolase, EC 3.1.3.11
   H2O + D-fructofuranose 1,6-bisphosphate(4-) ⇌ beta-D-fructofuranose 6-phosphate(2-) + phosphate  (intracellular)
   Genes: LD85_2074
   KEGG R00762, R04780

5. D-mannose-6-phosphate aldose-ketose-isomerase, EC 5.3.1.8
   beta-D-fructofuranose 6-phosphate(2-) ⇌ D-mannopyranose 6-phosphate(2-)  (intracellular)
   Genes: LD85_0093 or MetaCyc_GHS5_93_MONOMER
   KEGG R00772, R01819

6. D-mannose 6-phosphate 1,6-phosphomutase, EC 5.4.2.8
   alpha-D-mannose 1-phosphate(2-) ⇌ D-mannopyranose 6-phosphate(2-)  (intracellular)
   Genes: LD85_2187
   KEGG R01818

7. ATP:D-fructose-6-phosphate 1-phosphotransferase, EC 2.7.1.11
   H(+) + D-fructofuranose 1,6-bisphosphate(4-) + ADP ⇌ ATP + beta-D-fructofuranose 6-phosphate(2-)  (intracellular)
   Genes: LD85_2074
   KEGG R00756, R04779

8. diphosphate:D-fructose-6-phosphate 1-phosphotransferase, EC 2.7.1.90
   H(+) + D-fructofuranose 1,6-bisphosphate(4-) + phosphate ⇌ diphosphate(3-) + beta-D-fructofuranose 6-phosphate(2-)  (intracellular)
   Genes: LD85_2074
   KEGG R00764, R02073

9. GTP:alpha-D-mannose-1-phosphate guanylyltransferase, EC 2.7.7.13
   H(+) + GTP + alpha-D-mannose 1-phosphate(2-) ⇌ diphosphate(3-) + GDP-alpha-D-mannose  (intracellular)
   Genes: LD85_2043
   KEGG R00885

10. GDP:D-mannose-1-phosphate guanylyltransferase, EC 2.7.7.22
   H(+) + GDP-alpha-D-mannose + phosphate ⇌ H(+) + GDP(2-) + alpha-D-mannose 1-phosphate(2-)  (intracellular)
   Genes: LD85_2043
   KEGG R00883

11. D-Glucitol:NAD+ 2-oxidoreductase, EC 1.1.1.12, 1.1.1.14, 1.1.1.15, 1.1.1.9
   H(+) + NADH(2-) + beta-D-fructofuranose ⇌ D-glucitol + NAD(+)  (intracellular)
   Genes: LD85_2397
   KEGG R00875

12. R02438
   L-rhamnofuranose ⇌ L-rhamnopyranose  (intracellular)
   KEGG R02438

Genes: LD85_2074, LD85_2405, MetaCyc_GHS5_2419_MONOMER, LD85_3044, MetaCyc_GHS5_3042_MONOMER, LD85_2397, LD85_0093, MetaCyc_GHS5_93_MONOMER, LD85_2187, LD85_2043